Fatty acid elongation in Limosilactobacillus reuteri
Subsystem of Lactobacillus reuteri strain 107j (Tjmoutinho/Lactobacillus), a genome-scale metabolic model of Limosilactobacillus reuteri. It holds 13 reactions and 2 genes.
The model file names no subsystems; reactions are grouped by the subsystem or pathway that their identifiers have in BiGG, VMH, KEGG or MetaCyc, so a group may be only a fragment of its pathway.

1. (S)-3-Hydroxyhexadecanoyl-CoA:NAD+ oxidoreductase, EC 1.1.1.211, 1.1.1.35
   NAD + (S)-3-Hydroxyhexadecanoyl-CoA ⇌ NADH + H+ + 3-Oxopalmitoyl-CoA  (cytosol)
   Genes: 1598_._332_._peg_._940 or 1598_._332_._peg_._940

2. myristoyl-CoA:acetylCoA C-myristoyltransferase, EC 2.3.1.155, 2.3.1.16
   Acetyl-CoA + Myristoyl-CoA ⇌ CoA + 3-Oxopalmitoyl-CoA  (cytosol)
   Genes: 1598_._332_._peg_._1177

3. Hexanoyl-CoA:acetyl-CoA C-acyltransferase, EC 2.3.1.16
   Acetyl-CoA + Hexanoyl-CoA ⇌ CoA + 3-Oxooctanoyl-CoA  (cytosol)
   Genes: 1598_._332_._peg_._1177

4. (S)-Hydroxyoctanoyl-CoA:NAD+ oxidoreductase, EC 1.1.1.211, 1.1.1.35
   NAD + (S)-Hydroxyoctanoyl-CoA ⇌ NADH + H+ + 3-Oxooctanoyl-CoA  (cytosol)
   Genes: 1598_._332_._peg_._940 or 1598_._332_._peg_._940

5. (S)-3-Hydroxytetradecanoyl-CoA:NAD+ oxidoreductase, EC 1.1.1.211, 1.1.1.35
   NAD + (S)-3-Hydroxytetradecanoyl-CoA ⇌ NADH + H+ + 3-Oxotetradecanoyl-CoA  (cytosol)
   Genes: 1598_._332_._peg_._940 or 1598_._332_._peg_._940

6. Lauroyl-CoA:acetyl-CoA C-acyltransferase, EC 2.3.1.16
   Acetyl-CoA + Lauroyl-CoA ⇌ CoA + 3-Oxotetradecanoyl-CoA  (cytosol)
   Genes: 1598_._332_._peg_._1177

7. (S)-Hydroxydecanoyl-CoA:NAD+ oxidoreductase, EC 1.1.1.211, 1.1.1.35
   NAD + (S)-Hydroxydecanoyl-CoA ⇌ NADH + H+ + 3-Oxodecanoyl-CoA  (cytosol)
   Genes: 1598_._332_._peg_._940 or 1598_._332_._peg_._940

8. Octanoyl-CoA:acetyl-CoA C-acyltransferase, EC 2.3.1.16
   Acetyl-CoA + Octanoyl-CoA ⇌ CoA + 3-Oxodecanoyl-CoA  (cytosol)
   Genes: 1598_._332_._peg_._1177

9. Decanoyl-CoA:acetyl-CoA C-acyltransferase, EC 2.3.1.16
   Acetyl-CoA + Decanoyl-CoA ⇌ CoA + 3-Oxododecanoyl-CoA  (cytosol)
   Genes: 1598_._332_._peg_._1177

10. (S)-3-Hydroxydodecanoyl-CoA:NAD+ oxidoreductase, EC 1.1.1.211, 1.1.1.35
   NAD + (S)-3-Hydroxydodecanoyl-CoA ⇌ NADH + H+ + 3-Oxododecanoyl-CoA  (cytosol)
   Genes: 1598_._332_._peg_._940 or 1598_._332_._peg_._940

11. (3S)-3-Hydroxyacyl-CoA:NAD+ oxidoreductase, EC 1.1.1.-, 1.1.1.211, 1.1.1.35
   NAD + (S)-3-Hydroxyacyl-CoA ⇌ NADH + H+ + 3-Oxoacyl-CoA  (cytosol)
   Genes: 1598_._332_._peg_._940

12. (S)-Hydroxyhexanoyl-CoA:NAD+ oxidoreductase, EC 1.1.1.211, 1.1.1.35
   NAD + (S)-Hydroxyhexanoyl-CoA ⇌ NADH + H+ + 3-Oxohexanoyl-CoA  (cytosol)
   Genes: 1598_._332_._peg_._940 or 1598_._332_._peg_._940

13. butanoyl-CoA:acetyl-CoA C-butanoyltransferase, EC 2.3.1.16, 2.3.1.9
   Acetyl-CoA + Butyryl-CoA ⇌ CoA + 3-Oxohexanoyl-CoA  (cytosol)
   Genes: 1598_._332_._peg_._1177 or 1598_._332_._peg_._1177

Genes: 1598_._332_._peg_._940, 1598_._332_._peg_._1177